One subsystem of BR_RA (itsamit/BovineGut), a genome-scale metabolic model of an organism or community that the file does not name: 3 reactions and 5 genes.
The model file names no subsystems; reactions are grouped by the subsystem or pathway that their identifiers have in BiGG, VMH, KEGG or MetaCyc, so a group may be only a fragment of its pathway.

1. Glycerol:NAD+ oxidoreductase, EC 1.1.1.-, 1.1.1.1, 1.1.1.21
   NAD + Glycerol <-> NADH + H+ + D-Glyceraldehyde  (c0br)
   Genes: fig|6666666.1104739.peg.953

2. ATP:glycerol 3-phosphotransferase, EC 2.7.1.30
   Glycerol + ATP <-> ADP + H+ + Glycerol-3-phosphate  (c0ra)
   Genes: fig|6666666.1104744.peg.2513

3. Glycerol:NAD+ oxidoreductase, EC 1.1.1.-, 1.1.1.1, 1.1.1.21
   NAD + Glycerol <-> NADH + H+ + D-Glyceraldehyde  (c0ra)
   Genes: fig|6666666.1104744.peg.3680 or fig|6666666.1104744.peg.3371 or fig|6666666.1104744.peg.3437

Subsystem: Glycerolipid metabolism